Model Exported from COBRA Toolbox (emilpaulitz/PCM): Lightreactions (part 21 of 21)
Organism: an organism or community that the file does not name
796 reactions and 101 genes.

763. photosystem II (PSII_h_EXP_89), EC 1.10.3.9
   2 H2O, water [chloroplast] + 4 H+, proton [chloroplast] + 4 Photon [chloroplast] + 2 Plastoquinone-9 [chloroplast] + 0.00851752 prot_G00051 [chloroplast] + 0.00847227 prot_G00218 [chloroplast] + 0.0043989 prot_G00343 [chloroplast] + 0.00585607 prot_G00358 [chloroplast] + 0.00354605 prot_G00440 [chloroplast] + 0.00411388 prot_G00501 [chloroplast] + 0.00334461 prot_G00683 [chloroplast] + 0.00747528 prot_G01167 [chloroplast] + 0.0106338 prot_G01359 [chloroplast] + 0.0254748 prot_G01565 [chloroplast] + 0.0033811 prot_G01577 [chloroplast] + 0.0118793 prot_G01581 [chloroplast] + 0.0170967 prot_G01588 [chloroplast] + 0.0144323 prot_P56761 [chloroplast] + 0.00342562 prot_P56779 [chloroplast] + 0.00150243 prot_P56781 [chloroplast] + 0.0025454 prot_P56782 [chloroplast] + 0.00239724 prot_P56790 [chloroplast] + 0.00163125 prot_P60129 [chloroplast] + 0.00139477 prot_P61839 [chloroplast] + 0.00161446 prot_P62095 [chloroplast] + 0.00152104 prot_P62100 [chloroplast] + 0.00138054 prot_P62109 [chloroplast] + 0.00172321 prot_P62113 [chloroplast] → O2, oxygen [chloroplast] + 4 H+, proton [thylakoidLumen] + 2 Plastoquinol-9 [chloroplast]
   Genes: ATws_4_CG10240 and ATws_4_CG10590 and ATws_4_CG10720 and ATws_4_CG11260 and AtCg00070 and AtCg00080 and AtCg00220 and AtCg00270 and AtCg00300 and AtCg00550 and AtCg00560 and AtCg00570 and AtCg00580 and AtCg00690 and AtCg00700 and ATws_4_1G15590 and ATws_4_1G43070 and ATws_4_1G60760 and ATws_4_1G71530 and ATws_4_2G14110 and ATws_4_2G29430 and ATws_4_3G30190 and ATws_4_4G15270 and ATws_4_5G64980

764. photosystem II (PSII_h_EXP_9), EC 1.10.3.9
   2 H2O, water [chloroplast] + 4 H+, proton [chloroplast] + 4 Photon [chloroplast] + 2 Plastoquinone-9 [chloroplast] + 0.00851752 prot_G00051 [chloroplast] + 0.00847227 prot_G00218 [chloroplast] + 0.0043989 prot_G00343 [chloroplast] + 0.00585607 prot_G00358 [chloroplast] + 0.00354605 prot_G00440 [chloroplast] + 0.00411388 prot_G00501 [chloroplast] + 0.00334461 prot_G00683 [chloroplast] + 0.00721216 prot_G00953 [chloroplast] + 0.0106338 prot_G01359 [chloroplast] + 0.0254748 prot_G01565 [chloroplast] + 0.0033811 prot_G01577 [chloroplast] + 0.0118793 prot_G01581 [chloroplast] + 0.0170967 prot_G01602 [chloroplast] + 0.0144323 prot_P56761 [chloroplast] + 0.00342562 prot_P56779 [chloroplast] + 0.00150243 prot_P56781 [chloroplast] + 0.0025454 prot_P56782 [chloroplast] + 0.00239724 prot_P56790 [chloroplast] + 0.00163125 prot_P60129 [chloroplast] + 0.00139477 prot_P61839 [chloroplast] + 0.00161446 prot_P62095 [chloroplast] + 0.00152104 prot_P62100 [chloroplast] + 0.00138054 prot_P62109 [chloroplast] + 0.00172321 prot_P62113 [chloroplast] → O2, oxygen [chloroplast] + 4 H+, proton [thylakoidLumen] + 2 Plastoquinol-9 [chloroplast]
   Genes: ATws_4_CG10240 and ATws_4_CG10720 and ATws_4_CG10820 and ATws_4_CG11260 and AtCg00070 and AtCg00080 and AtCg00220 and AtCg00270 and AtCg00300 and AtCg00550 and AtCg00560 and AtCg00570 and AtCg00580 and AtCg00690 and AtCg00700 and ATws_4_1G15590 and ATws_4_1G43070 and ATws_4_1G60760 and ATws_4_1G71530 and ATws_4_2G14110 and ATws_4_2G29430 and ATws_4_3G30190 and ATws_4_4G28450 and ATws_4_5G64980

765. photosystem II (PSII_h_EXP_90), EC 1.10.3.9
   2 H2O, water [chloroplast] + 4 H+, proton [chloroplast] + 4 Photon [chloroplast] + 2 Plastoquinone-9 [chloroplast] + 0.00851752 prot_G00051 [chloroplast] + 0.00847227 prot_G00218 [chloroplast] + 0.0043989 prot_G00343 [chloroplast] + 0.00585607 prot_G00358 [chloroplast] + 0.00354605 prot_G00440 [chloroplast] + 0.00411388 prot_G00501 [chloroplast] + 0.00334461 prot_G00683 [chloroplast] + 0.00747528 prot_G01167 [chloroplast] + 0.0106338 prot_G01359 [chloroplast] + 0.0118793 prot_G01575 [chloroplast] + 0.0170967 prot_G01602 [chloroplast] + 0.0033811 prot_G01625 [chloroplast] + 0.0254748 prot_G01672 [chloroplast] + 0.0144323 prot_P56761 [chloroplast] + 0.00342562 prot_P56779 [chloroplast] + 0.00150243 prot_P56781 [chloroplast] + 0.0025454 prot_P56782 [chloroplast] + 0.00239724 prot_P56790 [chloroplast] + 0.00163125 prot_P60129 [chloroplast] + 0.00139477 prot_P61839 [chloroplast] + 0.00161446 prot_P62095 [chloroplast] + 0.00152104 prot_P62100 [chloroplast] + 0.00138054 prot_P62109 [chloroplast] + 0.00172321 prot_P62113 [chloroplast] → O2, oxygen [chloroplast] + 4 H+, proton [thylakoidLumen] + 2 Plastoquinol-9 [chloroplast]
   Genes: ATws_4_CG10180 and ATws_4_CG10400 and ATws_4_CG10820 and ATws_4_CG10830 and AtCg00070 and AtCg00080 and AtCg00220 and AtCg00270 and AtCg00300 and AtCg00550 and AtCg00560 and AtCg00570 and AtCg00580 and AtCg00690 and AtCg00700 and ATws_4_1G15590 and ATws_4_1G43070 and ATws_4_1G60760 and ATws_4_1G71530 and ATws_4_2G14110 and ATws_4_2G29430 and ATws_4_3G30190 and ATws_4_4G15270 and ATws_4_5G64980

766. photosystem II (PSII_h_EXP_91), EC 1.10.3.9
   2 H2O, water [chloroplast] + 4 H+, proton [chloroplast] + 4 Photon [chloroplast] + 2 Plastoquinone-9 [chloroplast] + 0.00851752 prot_G00051 [chloroplast] + 0.00847227 prot_G00218 [chloroplast] + 0.0043989 prot_G00343 [chloroplast] + 0.00585607 prot_G00358 [chloroplast] + 0.00354605 prot_G00440 [chloroplast] + 0.00411388 prot_G00501 [chloroplast] + 0.00334461 prot_G00683 [chloroplast] + 0.00747528 prot_G01167 [chloroplast] + 0.0106338 prot_G01359 [chloroplast] + 0.0118793 prot_G01554 [chloroplast] + 0.0170967 prot_G01602 [chloroplast] + 0.0033811 prot_G01625 [chloroplast] + 0.0254748 prot_G01672 [chloroplast] + 0.0144323 prot_P56761 [chloroplast] + 0.00342562 prot_P56779 [chloroplast] + 0.00150243 prot_P56781 [chloroplast] + 0.0025454 prot_P56782 [chloroplast] + 0.00239724 prot_P56790 [chloroplast] + 0.00163125 prot_P60129 [chloroplast] + 0.00139477 prot_P61839 [chloroplast] + 0.00161446 prot_P62095 [chloroplast] + 0.00152104 prot_P62100 [chloroplast] + 0.00138054 prot_P62109 [chloroplast] + 0.00172321 prot_P62113 [chloroplast] → O2, oxygen [chloroplast] + 4 H+, proton [thylakoidLumen] + 2 Plastoquinol-9 [chloroplast]
   Genes: ATws_4_CG10110 and ATws_4_CG10400 and ATws_4_CG10820 and ATws_4_CG10830 and AtCg00070 and AtCg00080 and AtCg00220 and AtCg00270 and AtCg00300 and AtCg00550 and AtCg00560 and AtCg00570 and AtCg00580 and AtCg00690 and AtCg00700 and ATws_4_1G15590 and ATws_4_1G43070 and ATws_4_1G60760 and ATws_4_1G71530 and ATws_4_2G14110 and ATws_4_2G29430 and ATws_4_3G30190 and ATws_4_4G15270 and ATws_4_5G64980

767. photosystem II (PSII_h_EXP_92), EC 1.10.3.9
   2 H2O, water [chloroplast] + 4 H+, proton [chloroplast] + 4 Photon [chloroplast] + 2 Plastoquinone-9 [chloroplast] + 0.00851752 prot_G00051 [chloroplast] + 0.00847227 prot_G00218 [chloroplast] + 0.0043989 prot_G00343 [chloroplast] + 0.00585607 prot_G00358 [chloroplast] + 0.00354605 prot_G00440 [chloroplast] + 0.00411388 prot_G00501 [chloroplast] + 0.00334461 prot_G00683 [chloroplast] + 0.00747528 prot_G01167 [chloroplast] + 0.0106338 prot_G01359 [chloroplast] + 0.0118793 prot_G01575 [chloroplast] + 0.0033811 prot_G01577 [chloroplast] + 0.0170967 prot_G01602 [chloroplast] + 0.0254748 prot_G01672 [chloroplast] + 0.0144323 prot_P56761 [chloroplast] + 0.00342562 prot_P56779 [chloroplast] + 0.00150243 prot_P56781 [chloroplast] + 0.0025454 prot_P56782 [chloroplast] + 0.00239724 prot_P56790 [chloroplast] + 0.00163125 prot_P60129 [chloroplast] + 0.00139477 prot_P61839 [chloroplast] + 0.00161446 prot_P62095 [chloroplast] + 0.00152104 prot_P62100 [chloroplast] + 0.00138054 prot_P62109 [chloroplast] + 0.00172321 prot_P62113 [chloroplast] → O2, oxygen [chloroplast] + 4 H+, proton [thylakoidLumen] + 2 Plastoquinol-9 [chloroplast]
   Genes: ATws_4_CG10180 and ATws_4_CG10400 and ATws_4_CG10720 and ATws_4_CG10820 and AtCg00070 and AtCg00080 and AtCg00220 and AtCg00270 and AtCg00300 and AtCg00550 and AtCg00560 and AtCg00570 and AtCg00580 and AtCg00690 and AtCg00700 and ATws_4_1G15590 and ATws_4_1G43070 and ATws_4_1G60760 and ATws_4_1G71530 and ATws_4_2G14110 and ATws_4_2G29430 and ATws_4_3G30190 and ATws_4_4G15270 and ATws_4_5G64980

768. photosystem II (PSII_h_EXP_93), EC 1.10.3.9
   2 H2O, water [chloroplast] + 4 H+, proton [chloroplast] + 4 Photon [chloroplast] + 2 Plastoquinone-9 [chloroplast] + 0.00851752 prot_G00051 [chloroplast] + 0.00847227 prot_G00218 [chloroplast] + 0.0043989 prot_G00343 [chloroplast] + 0.00585607 prot_G00358 [chloroplast] + 0.00354605 prot_G00440 [chloroplast] + 0.00411388 prot_G00501 [chloroplast] + 0.00334461 prot_G00683 [chloroplast] + 0.00747528 prot_G01167 [chloroplast] + 0.0106338 prot_G01359 [chloroplast] + 0.0170967 prot_G01574 [chloroplast] + 0.0118793 prot_G01575 [chloroplast] + 0.0033811 prot_G01625 [chloroplast] + 0.0254748 prot_G01672 [chloroplast] + 0.0144323 prot_P56761 [chloroplast] + 0.00342562 prot_P56779 [chloroplast] + 0.00150243 prot_P56781 [chloroplast] + 0.0025454 prot_P56782 [chloroplast] + 0.00239724 prot_P56790 [chloroplast] + 0.00163125 prot_P60129 [chloroplast] + 0.00139477 prot_P61839 [chloroplast] + 0.00161446 prot_P62095 [chloroplast] + 0.00152104 prot_P62100 [chloroplast] + 0.00138054 prot_P62109 [chloroplast] + 0.00172321 prot_P62113 [chloroplast] → O2, oxygen [chloroplast] + 4 H+, proton [thylakoidLumen] + 2 Plastoquinol-9 [chloroplast]
   Genes: ATws_4_CG10180 and ATws_4_CG10400 and ATws_4_CG10710 and ATws_4_CG10830 and AtCg00070 and AtCg00080 and AtCg00220 and AtCg00270 and AtCg00300 and AtCg00550 and AtCg00560 and AtCg00570 and AtCg00580 and AtCg00690 and AtCg00700 and ATws_4_1G15590 and ATws_4_1G43070 and ATws_4_1G60760 and ATws_4_1G71530 and ATws_4_2G14110 and ATws_4_2G29430 and ATws_4_3G30190 and ATws_4_4G15270 and ATws_4_5G64980

769. photosystem II (PSII_h_EXP_94), EC 1.10.3.9
   2 H2O, water [chloroplast] + 4 H+, proton [chloroplast] + 4 Photon [chloroplast] + 2 Plastoquinone-9 [chloroplast] + 0.00851752 prot_G00051 [chloroplast] + 0.00847227 prot_G00218 [chloroplast] + 0.0043989 prot_G00343 [chloroplast] + 0.00585607 prot_G00358 [chloroplast] + 0.00354605 prot_G00440 [chloroplast] + 0.00411388 prot_G00501 [chloroplast] + 0.00334461 prot_G00683 [chloroplast] + 0.00747528 prot_G01167 [chloroplast] + 0.0106338 prot_G01359 [chloroplast] + 0.0118793 prot_G01575 [chloroplast] + 0.0170967 prot_G01602 [chloroplast] + 0.0033811 prot_G01625 [chloroplast] + 0.0254748 prot_G01667 [chloroplast] + 0.0144323 prot_P56761 [chloroplast] + 0.00342562 prot_P56779 [chloroplast] + 0.00150243 prot_P56781 [chloroplast] + 0.0025454 prot_P56782 [chloroplast] + 0.00239724 prot_P56790 [chloroplast] + 0.00163125 prot_P60129 [chloroplast] + 0.00139477 prot_P61839 [chloroplast] + 0.00161446 prot_P62095 [chloroplast] + 0.00152104 prot_P62100 [chloroplast] + 0.00138054 prot_P62109 [chloroplast] + 0.00172321 prot_P62113 [chloroplast] → O2, oxygen [chloroplast] + 4 H+, proton [thylakoidLumen] + 2 Plastoquinol-9 [chloroplast]
   Genes: ATws_4_CG10180 and ATws_4_CG10290 and ATws_4_CG10820 and ATws_4_CG10830 and AtCg00070 and AtCg00080 and AtCg00220 and AtCg00270 and AtCg00300 and AtCg00550 and AtCg00560 and AtCg00570 and AtCg00580 and AtCg00690 and AtCg00700 and ATws_4_1G15590 and ATws_4_1G43070 and ATws_4_1G60760 and ATws_4_1G71530 and ATws_4_2G14110 and ATws_4_2G29430 and ATws_4_3G30190 and ATws_4_4G15270 and ATws_4_5G64980

770. photosystem II (PSII_h_EXP_95), EC 1.10.3.9
   2 H2O, water [chloroplast] + 4 H+, proton [chloroplast] + 4 Photon [chloroplast] + 2 Plastoquinone-9 [chloroplast] + 0.00851752 prot_G00051 [chloroplast] + 0.00847227 prot_G00218 [chloroplast] + 0.0043989 prot_G00343 [chloroplast] + 0.00585607 prot_G00358 [chloroplast] + 0.00354605 prot_G00440 [chloroplast] + 0.00411388 prot_G00501 [chloroplast] + 0.00334461 prot_G00683 [chloroplast] + 0.00747528 prot_G01167 [chloroplast] + 0.0106338 prot_G01359 [chloroplast] + 0.0170967 prot_G01602 [chloroplast] + 0.0118793 prot_G01611 [chloroplast] + 0.0033811 prot_G01625 [chloroplast] + 0.0254748 prot_G01672 [chloroplast] + 0.0144323 prot_P56761 [chloroplast] + 0.00342562 prot_P56779 [chloroplast] + 0.00150243 prot_P56781 [chloroplast] + 0.0025454 prot_P56782 [chloroplast] + 0.00239724 prot_P56790 [chloroplast] + 0.00163125 prot_P60129 [chloroplast] + 0.00139477 prot_P61839 [chloroplast] + 0.00161446 prot_P62095 [chloroplast] + 0.00152104 prot_P62100 [chloroplast] + 0.00138054 prot_P62109 [chloroplast] + 0.00172321 prot_P62113 [chloroplast] → O2, oxygen [chloroplast] + 4 H+, proton [thylakoidLumen] + 2 Plastoquinol-9 [chloroplast]
   Genes: ATws_4_CG10030 and ATws_4_CG10400 and ATws_4_CG10820 and ATws_4_CG10830 and AtCg00070 and AtCg00080 and AtCg00220 and AtCg00270 and AtCg00300 and AtCg00550 and AtCg00560 and AtCg00570 and AtCg00580 and AtCg00690 and AtCg00700 and ATws_4_1G15590 and ATws_4_1G43070 and ATws_4_1G60760 and ATws_4_1G71530 and ATws_4_2G14110 and ATws_4_2G29430 and ATws_4_3G30190 and ATws_4_4G15270 and ATws_4_5G64980

771. photosystem II (PSII_h_EXP_96), EC 1.10.3.9
   2 H2O, water [chloroplast] + 4 H+, proton [chloroplast] + 4 Photon [chloroplast] + 2 Plastoquinone-9 [chloroplast] + 0.00851752 prot_G00051 [chloroplast] + 0.00847227 prot_G00218 [chloroplast] + 0.0043989 prot_G00343 [chloroplast] + 0.00585607 prot_G00358 [chloroplast] + 0.00354605 prot_G00440 [chloroplast] + 0.00411388 prot_G00501 [chloroplast] + 0.00334461 prot_G00683 [chloroplast] + 0.00747528 prot_G01167 [chloroplast] + 0.0106338 prot_G01359 [chloroplast] + 0.0254748 prot_G01565 [chloroplast] + 0.0118793 prot_G01575 [chloroplast] + 0.0170967 prot_G01602 [chloroplast] + 0.0033811 prot_G01625 [chloroplast] + 0.0144323 prot_P56761 [chloroplast] + 0.00342562 prot_P56779 [chloroplast] + 0.00150243 prot_P56781 [chloroplast] + 0.0025454 prot_P56782 [chloroplast] + 0.00239724 prot_P56790 [chloroplast] + 0.00163125 prot_P60129 [chloroplast] + 0.00139477 prot_P61839 [chloroplast] + 0.00161446 prot_P62095 [chloroplast] + 0.00152104 prot_P62100 [chloroplast] + 0.00138054 prot_P62109 [chloroplast] + 0.00172321 prot_P62113 [chloroplast] → O2, oxygen [chloroplast] + 4 H+, proton [thylakoidLumen] + 2 Plastoquinol-9 [chloroplast]
   Genes: ATws_4_CG10180 and ATws_4_CG10240 and ATws_4_CG10820 and ATws_4_CG10830 and AtCg00070 and AtCg00080 and AtCg00220 and AtCg00270 and AtCg00300 and AtCg00550 and AtCg00560 and AtCg00570 and AtCg00580 and AtCg00690 and AtCg00700 and ATws_4_1G15590 and ATws_4_1G43070 and ATws_4_1G60760 and ATws_4_1G71530 and ATws_4_2G14110 and ATws_4_2G29430 and ATws_4_3G30190 and ATws_4_4G15270 and ATws_4_5G64980

772. photosystem II (PSII_h_EXP_97), EC 1.10.3.9
   2 H2O, water [chloroplast] + 4 H+, proton [chloroplast] + 4 Photon [chloroplast] + 2 Plastoquinone-9 [chloroplast] + 0.00851752 prot_G00051 [chloroplast] + 0.00847227 prot_G00218 [chloroplast] + 0.0043989 prot_G00343 [chloroplast] + 0.00585607 prot_G00358 [chloroplast] + 0.00354605 prot_G00440 [chloroplast] + 0.00411388 prot_G00501 [chloroplast] + 0.00334461 prot_G00683 [chloroplast] + 0.00747528 prot_G01167 [chloroplast] + 0.0106338 prot_G01359 [chloroplast] + 0.0118793 prot_G01554 [chloroplast] + 0.0033811 prot_G01577 [chloroplast] + 0.0170967 prot_G01602 [chloroplast] + 0.0254748 prot_G01672 [chloroplast] + 0.0144323 prot_P56761 [chloroplast] + 0.00342562 prot_P56779 [chloroplast] + 0.00150243 prot_P56781 [chloroplast] + 0.0025454 prot_P56782 [chloroplast] + 0.00239724 prot_P56790 [chloroplast] + 0.00163125 prot_P60129 [chloroplast] + 0.00139477 prot_P61839 [chloroplast] + 0.00161446 prot_P62095 [chloroplast] + 0.00152104 prot_P62100 [chloroplast] + 0.00138054 prot_P62109 [chloroplast] + 0.00172321 prot_P62113 [chloroplast] → O2, oxygen [chloroplast] + 4 H+, proton [thylakoidLumen] + 2 Plastoquinol-9 [chloroplast]
   Genes: ATws_4_CG10110 and ATws_4_CG10400 and ATws_4_CG10720 and ATws_4_CG10820 and AtCg00070 and AtCg00080 and AtCg00220 and AtCg00270 and AtCg00300 and AtCg00550 and AtCg00560 and AtCg00570 and AtCg00580 and AtCg00690 and AtCg00700 and ATws_4_1G15590 and ATws_4_1G43070 and ATws_4_1G60760 and ATws_4_1G71530 and ATws_4_2G14110 and ATws_4_2G29430 and ATws_4_3G30190 and ATws_4_4G15270 and ATws_4_5G64980

773. photosystem II (PSII_h_EXP_98), EC 1.10.3.9
   2 H2O, water [chloroplast] + 4 H+, proton [chloroplast] + 4 Photon [chloroplast] + 2 Plastoquinone-9 [chloroplast] + 0.00851752 prot_G00051 [chloroplast] + 0.00847227 prot_G00218 [chloroplast] + 0.0043989 prot_G00343 [chloroplast] + 0.00585607 prot_G00358 [chloroplast] + 0.00354605 prot_G00440 [chloroplast] + 0.00411388 prot_G00501 [chloroplast] + 0.00334461 prot_G00683 [chloroplast] + 0.00747528 prot_G01167 [chloroplast] + 0.0106338 prot_G01359 [chloroplast] + 0.0118793 prot_G01554 [chloroplast] + 0.0170967 prot_G01574 [chloroplast] + 0.0033811 prot_G01625 [chloroplast] + 0.0254748 prot_G01672 [chloroplast] + 0.0144323 prot_P56761 [chloroplast] + 0.00342562 prot_P56779 [chloroplast] + 0.00150243 prot_P56781 [chloroplast] + 0.0025454 prot_P56782 [chloroplast] + 0.00239724 prot_P56790 [chloroplast] + 0.00163125 prot_P60129 [chloroplast] + 0.00139477 prot_P61839 [chloroplast] + 0.00161446 prot_P62095 [chloroplast] + 0.00152104 prot_P62100 [chloroplast] + 0.00138054 prot_P62109 [chloroplast] + 0.00172321 prot_P62113 [chloroplast] → O2, oxygen [chloroplast] + 4 H+, proton [thylakoidLumen] + 2 Plastoquinol-9 [chloroplast]
   Genes: ATws_4_CG10110 and ATws_4_CG10400 and ATws_4_CG10710 and ATws_4_CG10830 and AtCg00070 and AtCg00080 and AtCg00220 and AtCg00270 and AtCg00300 and AtCg00550 and AtCg00560 and AtCg00570 and AtCg00580 and AtCg00690 and AtCg00700 and ATws_4_1G15590 and ATws_4_1G43070 and ATws_4_1G60760 and ATws_4_1G71530 and ATws_4_2G14110 and ATws_4_2G29430 and ATws_4_3G30190 and ATws_4_4G15270 and ATws_4_5G64980

774. photosystem II (PSII_h_EXP_99), EC 1.10.3.9
   2 H2O, water [chloroplast] + 4 H+, proton [chloroplast] + 4 Photon [chloroplast] + 2 Plastoquinone-9 [chloroplast] + 0.00851752 prot_G00051 [chloroplast] + 0.00847227 prot_G00218 [chloroplast] + 0.0043989 prot_G00343 [chloroplast] + 0.00585607 prot_G00358 [chloroplast] + 0.00354605 prot_G00440 [chloroplast] + 0.00411388 prot_G00501 [chloroplast] + 0.00334461 prot_G00683 [chloroplast] + 0.00747528 prot_G01167 [chloroplast] + 0.0106338 prot_G01359 [chloroplast] + 0.0118793 prot_G01554 [chloroplast] + 0.0170967 prot_G01602 [chloroplast] + 0.0033811 prot_G01625 [chloroplast] + 0.0254748 prot_G01667 [chloroplast] + 0.0144323 prot_P56761 [chloroplast] + 0.00342562 prot_P56779 [chloroplast] + 0.00150243 prot_P56781 [chloroplast] + 0.0025454 prot_P56782 [chloroplast] + 0.00239724 prot_P56790 [chloroplast] + 0.00163125 prot_P60129 [chloroplast] + 0.00139477 prot_P61839 [chloroplast] + 0.00161446 prot_P62095 [chloroplast] + 0.00152104 prot_P62100 [chloroplast] + 0.00138054 prot_P62109 [chloroplast] + 0.00172321 prot_P62113 [chloroplast] → O2, oxygen [chloroplast] + 4 H+, proton [thylakoidLumen] + 2 Plastoquinol-9 [chloroplast]
   Genes: ATws_4_CG10110 and ATws_4_CG10290 and ATws_4_CG10820 and ATws_4_CG10830 and AtCg00070 and AtCg00080 and AtCg00220 and AtCg00270 and AtCg00300 and AtCg00550 and AtCg00560 and AtCg00570 and AtCg00580 and AtCg00690 and AtCg00700 and ATws_4_1G15590 and ATws_4_1G43070 and ATws_4_1G60760 and ATws_4_1G71530 and ATws_4_2G14110 and ATws_4_2G29430 and ATws_4_3G30190 and ATws_4_4G15270 and ATws_4_5G64980

775. photosystem I (PSI_h_EXP_78), EC 1.97.1.12
   Oxidized ferredoxin + Photon + Reduced plastocyanin + 0.00905254 prot_G00189 + 0.00779213 prot_G00245 + 0.0144818 prot_G00360 + 0.0102082 prot_G00368 + 0.0133628 prot_G00371 + 0.0110293 prot_G00473 + 0.00902096 prot_G00514 + 0.00904034 prot_G00940 + 0.0137037 prot_G01024 + 0.0110085 prot_G01202 + 0.0500043 prot_G01558 + 0.0496691 prot_G01586 + 0.00296727 prot_P56768 + 0.00359532 prot_P56769 + 0.00648722 prot_P62090 → Reduced ferredoxin + Oxidized plastocyanin  (chloroplast)
   Genes: ATws_4_CG10270 and ATws_4_CG10420 and AtCg00510 and AtCg00630 and AtCg01060 and ATws_4_1G12100 and ATws_4_1G17300 and ATws_4_1G37200 and ATws_4_1G38120 and ATws_4_1G51380 and ATws_4_2G20060 and ATws_4_2G45300 and ATws_4_3G25280 and ATws_4_4G22270 and ATws_4_5G62380

776. photosystem I (PSI_h_EXP_79), EC 1.97.1.12
   Oxidized ferredoxin + Photon + Reduced plastocyanin + 0.00905254 prot_G00189 + 0.00779213 prot_G00245 + 0.0144818 prot_G00360 + 0.0102082 prot_G00368 + 0.0133628 prot_G00371 + 0.0110293 prot_G00473 + 0.00902096 prot_G00514 + 0.00904034 prot_G00940 + 0.0137037 prot_G01024 + 0.0110085 prot_G01202 + 0.0496691 prot_G01578 + 0.0500043 prot_G01677 + 0.00296727 prot_P56768 + 0.00359532 prot_P56769 + 0.00648722 prot_P62090 → Reduced ferredoxin + Oxidized plastocyanin  (chloroplast)
   Genes: ATws_4_CG10260 and ATws_4_CG10430 and AtCg00510 and AtCg00630 and AtCg01060 and ATws_4_1G12100 and ATws_4_1G17300 and ATws_4_1G37200 and ATws_4_1G38120 and ATws_4_1G51380 and ATws_4_2G20060 and ATws_4_2G45300 and ATws_4_3G25280 and ATws_4_4G22270 and ATws_4_5G62380

777. photosystem I (PSI_h_EXP_8), EC 1.97.1.12
   Oxidized ferredoxin + Photon + Reduced plastocyanin + 0.00905254 prot_G00189 + 0.00779213 prot_G00245 + 0.0144818 prot_G00360 + 0.0102082 prot_G00368 + 0.0110293 prot_G00473 + 0.00904034 prot_G00940 + 0.01352 prot_G00948 + 0.0137037 prot_G01024 + 0.00888745 prot_G01100 + 0.0110085 prot_G01202 + 0.0496691 prot_G01658 + 0.0500043 prot_G01660 + 0.00296727 prot_P56768 + 0.00359532 prot_P56769 + 0.00648722 prot_P62090 → Reduced ferredoxin + Oxidized plastocyanin  (chloroplast)
   Genes: ATws_4_CG10310 and ATws_4_CG10320 and AtCg00510 and AtCg00630 and AtCg01060 and ATws_4_1G17300 and ATws_4_1G37200 and ATws_4_1G38120 and ATws_4_1G51380 and ATws_4_2G45300 and ATws_4_3G25280 and ATws_4_4G13370 and ATws_4_4G22270 and ATws_4_4G36070 and ATws_4_5G62380

778. photosystem I (PSI_h_EXP_80), EC 1.97.1.12
   Oxidized ferredoxin + Photon + Reduced plastocyanin + 0.00905254 prot_G00189 + 0.00779213 prot_G00245 + 0.0144818 prot_G00360 + 0.0102082 prot_G00368 + 0.0133628 prot_G00371 + 0.0110293 prot_G00473 + 0.00902096 prot_G00514 + 0.00904034 prot_G00940 + 0.0137037 prot_G01024 + 0.0110085 prot_G01202 + 0.0496691 prot_G01658 + 0.0500043 prot_G01660 + 0.00296727 prot_P56768 + 0.00359532 prot_P56769 + 0.00648722 prot_P62090 → Reduced ferredoxin + Oxidized plastocyanin  (chloroplast)
   Genes: ATws_4_CG10310 and ATws_4_CG10320 and AtCg00510 and AtCg00630 and AtCg01060 and ATws_4_1G12100 and ATws_4_1G17300 and ATws_4_1G37200 and ATws_4_1G38120 and ATws_4_1G51380 and ATws_4_2G20060 and ATws_4_2G45300 and ATws_4_3G25280 and ATws_4_4G22270 and ATws_4_5G62380

779. photosystem I (PSI_h_EXP_81), EC 1.97.1.12
   Oxidized ferredoxin + Photon + Reduced plastocyanin + 0.00905254 prot_G00189 + 0.00779213 prot_G00245 + 0.0144818 prot_G00360 + 0.0102082 prot_G00368 + 0.0133628 prot_G00371 + 0.0110293 prot_G00473 + 0.00902096 prot_G00514 + 0.00904034 prot_G00940 + 0.0137037 prot_G01024 + 0.0110085 prot_G01202 + 0.0500043 prot_G01558 + 0.0496691 prot_G01658 + 0.00296727 prot_P56768 + 0.00359532 prot_P56769 + 0.00648722 prot_P62090 → Reduced ferredoxin + Oxidized plastocyanin  (chloroplast)
   Genes: ATws_4_CG10270 and ATws_4_CG10310 and AtCg00510 and AtCg00630 and AtCg01060 and ATws_4_1G12100 and ATws_4_1G17300 and ATws_4_1G37200 and ATws_4_1G38120 and ATws_4_1G51380 and ATws_4_2G20060 and ATws_4_2G45300 and ATws_4_3G25280 and ATws_4_4G22270 and ATws_4_5G62380

780. photosystem I (PSI_h_EXP_82), EC 1.97.1.12
   Oxidized ferredoxin + Photon + Reduced plastocyanin + 0.00905254 prot_G00189 + 0.00779213 prot_G00245 + 0.0144818 prot_G00360 + 0.0102082 prot_G00368 + 0.0133628 prot_G00371 + 0.0110293 prot_G00473 + 0.00902096 prot_G00514 + 0.00904034 prot_G00940 + 0.0137037 prot_G01024 + 0.0110085 prot_G01202 + 0.0496691 prot_G01578 + 0.0500043 prot_G01660 + 0.00296727 prot_P56768 + 0.00359532 prot_P56769 + 0.00648722 prot_P62090 → Reduced ferredoxin + Oxidized plastocyanin  (chloroplast)
   Genes: ATws_4_CG10260 and ATws_4_CG10320 and AtCg00510 and AtCg00630 and AtCg01060 and ATws_4_1G12100 and ATws_4_1G17300 and ATws_4_1G37200 and ATws_4_1G38120 and ATws_4_1G51380 and ATws_4_2G20060 and ATws_4_2G45300 and ATws_4_3G25280 and ATws_4_4G22270 and ATws_4_5G62380

781. photosystem I (PSI_h_EXP_83), EC 1.97.1.12
   Oxidized ferredoxin + Photon + Reduced plastocyanin + 0.00905254 prot_G00189 + 0.00779213 prot_G00245 + 0.0144818 prot_G00360 + 0.0102082 prot_G00368 + 0.0133628 prot_G00371 + 0.0110293 prot_G00473 + 0.00902096 prot_G00514 + 0.00904034 prot_G00940 + 0.0137037 prot_G01024 + 0.0110085 prot_G01202 + 0.0500043 prot_G01558 + 0.0496691 prot_G01578 + 0.00296727 prot_P56768 + 0.00359532 prot_P56769 + 0.00648722 prot_P62090 → Reduced ferredoxin + Oxidized plastocyanin  (chloroplast)
   Genes: ATws_4_CG10260 and ATws_4_CG10270 and AtCg00510 and AtCg00630 and AtCg01060 and ATws_4_1G12100 and ATws_4_1G17300 and ATws_4_1G37200 and ATws_4_1G38120 and ATws_4_1G51380 and ATws_4_2G20060 and ATws_4_2G45300 and ATws_4_3G25280 and ATws_4_4G22270 and ATws_4_5G62380

782. photosystem I (PSI_h_EXP_84), EC 1.97.1.12
   Oxidized ferredoxin + Photon + Reduced plastocyanin + 0.00905254 prot_G00189 + 0.00779213 prot_G00245 + 0.00908125 prot_G00325 + 0.0144818 prot_G00360 + 0.0102082 prot_G00368 + 0.0133628 prot_G00371 + 0.0110293 prot_G00473 + 0.00902096 prot_G00514 + 0.0137037 prot_G01024 + 0.0110085 prot_G01202 + 0.0496691 prot_G01586 + 0.0500043 prot_G01595 + 0.00296727 prot_P56768 + 0.00359532 prot_P56769 + 0.00648722 prot_P62090 → Reduced ferredoxin + Oxidized plastocyanin  (chloroplast)
   Genes: ATws_4_CG10420 and ATws_4_CG10510 and AtCg00510 and AtCg00630 and AtCg01060 and ATws_4_1G12100 and ATws_4_1G17300 and ATws_4_1G37200 and ATws_4_1G38120 and ATws_4_1G48170 and ATws_4_1G51380 and ATws_4_2G20060 and ATws_4_2G45300 and ATws_4_4G22270 and ATws_4_5G62380

783. photosystem I (PSI_h_EXP_85), EC 1.97.1.12
   Oxidized ferredoxin + Photon + Reduced plastocyanin + 0.00905254 prot_G00189 + 0.00779213 prot_G00245 + 0.00908125 prot_G00325 + 0.0144818 prot_G00360 + 0.0102082 prot_G00368 + 0.0133628 prot_G00371 + 0.0110293 prot_G00473 + 0.00902096 prot_G00514 + 0.0137037 prot_G01024 + 0.0110085 prot_G01202 + 0.0496691 prot_G01586 + 0.0500043 prot_G01677 + 0.00296727 prot_P56768 + 0.00359532 prot_P56769 + 0.00648722 prot_P62090 → Reduced ferredoxin + Oxidized plastocyanin  (chloroplast)
   Genes: ATws_4_CG10420 and ATws_4_CG10430 and AtCg00510 and AtCg00630 and AtCg01060 and ATws_4_1G12100 and ATws_4_1G17300 and ATws_4_1G37200 and ATws_4_1G38120 and ATws_4_1G48170 and ATws_4_1G51380 and ATws_4_2G20060 and ATws_4_2G45300 and ATws_4_4G22270 and ATws_4_5G62380

784. photosystem I (PSI_h_EXP_86), EC 1.97.1.12
   Oxidized ferredoxin + Photon + Reduced plastocyanin + 0.00905254 prot_G00189 + 0.00779213 prot_G00245 + 0.00908125 prot_G00325 + 0.0144818 prot_G00360 + 0.0102082 prot_G00368 + 0.0133628 prot_G00371 + 0.0110293 prot_G00473 + 0.00902096 prot_G00514 + 0.0137037 prot_G01024 + 0.0110085 prot_G01202 + 0.0500043 prot_G01595 + 0.0496691 prot_G01658 + 0.00296727 prot_P56768 + 0.00359532 prot_P56769 + 0.00648722 prot_P62090 → Reduced ferredoxin + Oxidized plastocyanin  (chloroplast)
   Genes: ATws_4_CG10310 and ATws_4_CG10510 and AtCg00510 and AtCg00630 and AtCg01060 and ATws_4_1G12100 and ATws_4_1G17300 and ATws_4_1G37200 and ATws_4_1G38120 and ATws_4_1G48170 and ATws_4_1G51380 and ATws_4_2G20060 and ATws_4_2G45300 and ATws_4_4G22270 and ATws_4_5G62380

785. photosystem I (PSI_h_EXP_87), EC 1.97.1.12
   Oxidized ferredoxin + Photon + Reduced plastocyanin + 0.00905254 prot_G00189 + 0.00779213 prot_G00245 + 0.00908125 prot_G00325 + 0.0144818 prot_G00360 + 0.0102082 prot_G00368 + 0.0133628 prot_G00371 + 0.0110293 prot_G00473 + 0.00902096 prot_G00514 + 0.0137037 prot_G01024 + 0.0110085 prot_G01202 + 0.0496691 prot_G01578 + 0.0500043 prot_G01595 + 0.00296727 prot_P56768 + 0.00359532 prot_P56769 + 0.00648722 prot_P62090 → Reduced ferredoxin + Oxidized plastocyanin  (chloroplast)
   Genes: ATws_4_CG10260 and ATws_4_CG10510 and AtCg00510 and AtCg00630 and AtCg01060 and ATws_4_1G12100 and ATws_4_1G17300 and ATws_4_1G37200 and ATws_4_1G38120 and ATws_4_1G48170 and ATws_4_1G51380 and ATws_4_2G20060 and ATws_4_2G45300 and ATws_4_4G22270 and ATws_4_5G62380

786. photosystem I (PSI_h_EXP_88), EC 1.97.1.12
   Oxidized ferredoxin + Photon + Reduced plastocyanin + 0.00905254 prot_G00189 + 0.00779213 prot_G00245 + 0.00908125 prot_G00325 + 0.0144818 prot_G00360 + 0.0102082 prot_G00368 + 0.0133628 prot_G00371 + 0.0110293 prot_G00473 + 0.00902096 prot_G00514 + 0.0137037 prot_G01024 + 0.0110085 prot_G01202 + 0.0496691 prot_G01586 + 0.0500043 prot_G01660 + 0.00296727 prot_P56768 + 0.00359532 prot_P56769 + 0.00648722 prot_P62090 → Reduced ferredoxin + Oxidized plastocyanin  (chloroplast)
   Genes: ATws_4_CG10320 and ATws_4_CG10420 and AtCg00510 and AtCg00630 and AtCg01060 and ATws_4_1G12100 and ATws_4_1G17300 and ATws_4_1G37200 and ATws_4_1G38120 and ATws_4_1G48170 and ATws_4_1G51380 and ATws_4_2G20060 and ATws_4_2G45300 and ATws_4_4G22270 and ATws_4_5G62380

787. photosystem I (PSI_h_EXP_89), EC 1.97.1.12
   Oxidized ferredoxin + Photon + Reduced plastocyanin + 0.00905254 prot_G00189 + 0.00779213 prot_G00245 + 0.00908125 prot_G00325 + 0.0144818 prot_G00360 + 0.0102082 prot_G00368 + 0.0133628 prot_G00371 + 0.0110293 prot_G00473 + 0.00902096 prot_G00514 + 0.0137037 prot_G01024 + 0.0110085 prot_G01202 + 0.0496691 prot_G01658 + 0.0500043 prot_G01677 + 0.00296727 prot_P56768 + 0.00359532 prot_P56769 + 0.00648722 prot_P62090 → Reduced ferredoxin + Oxidized plastocyanin  (chloroplast)
   Genes: ATws_4_CG10310 and ATws_4_CG10430 and AtCg00510 and AtCg00630 and AtCg01060 and ATws_4_1G12100 and ATws_4_1G17300 and ATws_4_1G37200 and ATws_4_1G38120 and ATws_4_1G48170 and ATws_4_1G51380 and ATws_4_2G20060 and ATws_4_2G45300 and ATws_4_4G22270 and ATws_4_5G62380

788. photosystem I (PSI_h_EXP_9), EC 1.97.1.12
   Oxidized ferredoxin + Photon + Reduced plastocyanin + 0.00905254 prot_G00189 + 0.00779213 prot_G00245 + 0.0144818 prot_G00360 + 0.0102082 prot_G00368 + 0.0110293 prot_G00473 + 0.00904034 prot_G00940 + 0.01352 prot_G00948 + 0.0137037 prot_G01024 + 0.00888745 prot_G01100 + 0.0110085 prot_G01202 + 0.0500043 prot_G01558 + 0.0496691 prot_G01658 + 0.00296727 prot_P56768 + 0.00359532 prot_P56769 + 0.00648722 prot_P62090 → Reduced ferredoxin + Oxidized plastocyanin  (chloroplast)
   Genes: ATws_4_CG10270 and ATws_4_CG10310 and AtCg00510 and AtCg00630 and AtCg01060 and ATws_4_1G17300 and ATws_4_1G37200 and ATws_4_1G38120 and ATws_4_1G51380 and ATws_4_2G45300 and ATws_4_3G25280 and ATws_4_4G13370 and ATws_4_4G22270 and ATws_4_4G36070 and ATws_4_5G62380

789. photosystem I (PSI_h_EXP_90), EC 1.97.1.12
   Oxidized ferredoxin + Photon + Reduced plastocyanin + 0.00905254 prot_G00189 + 0.00779213 prot_G00245 + 0.00908125 prot_G00325 + 0.0144818 prot_G00360 + 0.0102082 prot_G00368 + 0.0133628 prot_G00371 + 0.0110293 prot_G00473 + 0.00902096 prot_G00514 + 0.0137037 prot_G01024 + 0.0110085 prot_G01202 + 0.0500043 prot_G01558 + 0.0496691 prot_G01586 + 0.00296727 prot_P56768 + 0.00359532 prot_P56769 + 0.00648722 prot_P62090 → Reduced ferredoxin + Oxidized plastocyanin  (chloroplast)
   Genes: ATws_4_CG10270 and ATws_4_CG10420 and AtCg00510 and AtCg00630 and AtCg01060 and ATws_4_1G12100 and ATws_4_1G17300 and ATws_4_1G37200 and ATws_4_1G38120 and ATws_4_1G48170 and ATws_4_1G51380 and ATws_4_2G20060 and ATws_4_2G45300 and ATws_4_4G22270 and ATws_4_5G62380

790. photosystem I (PSI_h_EXP_91), EC 1.97.1.12
   Oxidized ferredoxin + Photon + Reduced plastocyanin + 0.00905254 prot_G00189 + 0.00779213 prot_G00245 + 0.00908125 prot_G00325 + 0.0144818 prot_G00360 + 0.0102082 prot_G00368 + 0.0133628 prot_G00371 + 0.0110293 prot_G00473 + 0.00902096 prot_G00514 + 0.0137037 prot_G01024 + 0.0110085 prot_G01202 + 0.0496691 prot_G01578 + 0.0500043 prot_G01677 + 0.00296727 prot_P56768 + 0.00359532 prot_P56769 + 0.00648722 prot_P62090 → Reduced ferredoxin + Oxidized plastocyanin  (chloroplast)
   Genes: ATws_4_CG10260 and ATws_4_CG10430 and AtCg00510 and AtCg00630 and AtCg01060 and ATws_4_1G12100 and ATws_4_1G17300 and ATws_4_1G37200 and ATws_4_1G38120 and ATws_4_1G48170 and ATws_4_1G51380 and ATws_4_2G20060 and ATws_4_2G45300 and ATws_4_4G22270 and ATws_4_5G62380

791. photosystem I (PSI_h_EXP_92), EC 1.97.1.12
   Oxidized ferredoxin + Photon + Reduced plastocyanin + 0.00905254 prot_G00189 + 0.00779213 prot_G00245 + 0.00908125 prot_G00325 + 0.0144818 prot_G00360 + 0.0102082 prot_G00368 + 0.0133628 prot_G00371 + 0.0110293 prot_G00473 + 0.00902096 prot_G00514 + 0.0137037 prot_G01024 + 0.0110085 prot_G01202 + 0.0496691 prot_G01658 + 0.0500043 prot_G01660 + 0.00296727 prot_P56768 + 0.00359532 prot_P56769 + 0.00648722 prot_P62090 → Reduced ferredoxin + Oxidized plastocyanin  (chloroplast)
   Genes: ATws_4_CG10310 and ATws_4_CG10320 and AtCg00510 and AtCg00630 and AtCg01060 and ATws_4_1G12100 and ATws_4_1G17300 and ATws_4_1G37200 and ATws_4_1G38120 and ATws_4_1G48170 and ATws_4_1G51380 and ATws_4_2G20060 and ATws_4_2G45300 and ATws_4_4G22270 and ATws_4_5G62380

792. photosystem I (PSI_h_EXP_93), EC 1.97.1.12
   Oxidized ferredoxin + Photon + Reduced plastocyanin + 0.00905254 prot_G00189 + 0.00779213 prot_G00245 + 0.00908125 prot_G00325 + 0.0144818 prot_G00360 + 0.0102082 prot_G00368 + 0.0133628 prot_G00371 + 0.0110293 prot_G00473 + 0.00902096 prot_G00514 + 0.0137037 prot_G01024 + 0.0110085 prot_G01202 + 0.0500043 prot_G01558 + 0.0496691 prot_G01658 + 0.00296727 prot_P56768 + 0.00359532 prot_P56769 + 0.00648722 prot_P62090 → Reduced ferredoxin + Oxidized plastocyanin  (chloroplast)
   Genes: ATws_4_CG10270 and ATws_4_CG10310 and AtCg00510 and AtCg00630 and AtCg01060 and ATws_4_1G12100 and ATws_4_1G17300 and ATws_4_1G37200 and ATws_4_1G38120 and ATws_4_1G48170 and ATws_4_1G51380 and ATws_4_2G20060 and ATws_4_2G45300 and ATws_4_4G22270 and ATws_4_5G62380

793. photosystem I (PSI_h_EXP_94), EC 1.97.1.12
   Oxidized ferredoxin + Photon + Reduced plastocyanin + 0.00905254 prot_G00189 + 0.00779213 prot_G00245 + 0.00908125 prot_G00325 + 0.0144818 prot_G00360 + 0.0102082 prot_G00368 + 0.0133628 prot_G00371 + 0.0110293 prot_G00473 + 0.00902096 prot_G00514 + 0.0137037 prot_G01024 + 0.0110085 prot_G01202 + 0.0496691 prot_G01578 + 0.0500043 prot_G01660 + 0.00296727 prot_P56768 + 0.00359532 prot_P56769 + 0.00648722 prot_P62090 → Reduced ferredoxin + Oxidized plastocyanin  (chloroplast)
   Genes: ATws_4_CG10260 and ATws_4_CG10320 and AtCg00510 and AtCg00630 and AtCg01060 and ATws_4_1G12100 and ATws_4_1G17300 and ATws_4_1G37200 and ATws_4_1G38120 and ATws_4_1G48170 and ATws_4_1G51380 and ATws_4_2G20060 and ATws_4_2G45300 and ATws_4_4G22270 and ATws_4_5G62380

794. photosystem I (PSI_h_EXP_95), EC 1.97.1.12
   Oxidized ferredoxin + Photon + Reduced plastocyanin + 0.00905254 prot_G00189 + 0.00779213 prot_G00245 + 0.00908125 prot_G00325 + 0.0144818 prot_G00360 + 0.0102082 prot_G00368 + 0.0133628 prot_G00371 + 0.0110293 prot_G00473 + 0.00902096 prot_G00514 + 0.0137037 prot_G01024 + 0.0110085 prot_G01202 + 0.0500043 prot_G01558 + 0.0496691 prot_G01578 + 0.00296727 prot_P56768 + 0.00359532 prot_P56769 + 0.00648722 prot_P62090 → Reduced ferredoxin + Oxidized plastocyanin  (chloroplast)
   Genes: ATws_4_CG10260 and ATws_4_CG10270 and AtCg00510 and AtCg00630 and AtCg01060 and ATws_4_1G12100 and ATws_4_1G17300 and ATws_4_1G37200 and ATws_4_1G38120 and ATws_4_1G48170 and ATws_4_1G51380 and ATws_4_2G20060 and ATws_4_2G45300 and ATws_4_4G22270 and ATws_4_5G62380

795. photosystem I (PSI_h_EXP_96), EC 1.97.1.12
   Oxidized ferredoxin + Photon + Reduced plastocyanin + 0.00905254 prot_G00189 + 0.00779213 prot_G00245 + 0.0144818 prot_G00360 + 0.0102082 prot_G00368 + 0.0110293 prot_G00473 + 0.00904034 prot_G00940 + 0.01352 prot_G00948 + 0.0137037 prot_G01024 + 0.00888745 prot_G01100 + 0.0110085 prot_G01202 + 0.0496691 prot_G01586 + 0.0500043 prot_G01595 + 0.00296727 prot_P56768 + 0.00359532 prot_P56769 + 0.00648722 prot_P62090 → Reduced ferredoxin + Oxidized plastocyanin  (chloroplast)
   Genes: ATws_4_CG10420 and ATws_4_CG10510 and AtCg00510 and AtCg00630 and AtCg01060 and ATws_4_1G17300 and ATws_4_1G37200 and ATws_4_1G38120 and ATws_4_1G51380 and ATws_4_2G45300 and ATws_4_3G25280 and ATws_4_4G13370 and ATws_4_4G22270 and ATws_4_4G36070 and ATws_4_5G62380

796. Ferredoxin:NADP+ oxidoreductase (reversible) (R01195_REV), EC 1.18.1.2
   Nicotinamide adenine dinucleotide phosphate - reduced + 2 Oxidized ferredoxin + 0.127756 prot_G00165 + 0.125241 prot_G01451 → Nicotinamide adenine dinucleotide phosphate + H+, proton + 2 Reduced ferredoxin  (chloroplast)
   Genes: ATws_4_1G28640 and ATws_4_5G64620